Microbial metabolism in diverse environments - Acinetobacter bereziniae (part 1 of 2)
KEGG pathway aber01120
Organism: Acinetobacter bereziniae (Prokaryotes > Bacteria > other Gammaproteobacteria > Acinetobacter)
The steps and any description are KEGG's general ones. This genome's genes are matched to them by orthology.
Class: Pathway map

## Benzoate degradation, benzoate => catechol / methylbenzoate => methylcatechol (module M00551, complete in this genome)
1. Benzoate <=> (1R,6S)-1,6-Dihydroxycyclohexa-2,4-diene-1-carboxylate. Benzoate + NADH + H+ + Oxygen <=> (1R,6S)-1,6-Dihydroxycyclohexa-2,4-diene-1-carboxylate + NAD+ (R05621, EC 1.14.12.10). Catalysed by benzoate/toluate 1,2-dioxygenase subunit alpha: BSR55_11555; benzoate/toluate 1,2-dioxygenase subunit beta: BSR55_11560; benzoate/toluate 1,2-dioxygenase reductase component: BSR55_11565.
2. (1R,6S)-1,6-Dihydroxycyclohexa-2,4-diene-1-carboxylate <=> Catechol. (1R,6S)-1,6-Dihydroxycyclohexa-2,4-diene-1-carboxylate + NAD+ <=> Catechol + NADH + CO2 + H+ (R00813, EC 1.3.1.25). Catalysed by dihydroxycyclohexadiene carboxylate dehydrogenase: BSR55_11570.
3. New starting compound: Toluate <=> cis-1,2-Dihydroxy-4-methylcyclohexa-3,5-diene-1-carboxylate. Toluate + Oxygen + NADH + H+ <=> cis-1,2-Dihydroxy-4-methylcyclohexa-3,5-diene-1-carboxylate + NAD+ (R05290, EC 1.14.12.-). Catalysed by benzoate/toluate 1,2-dioxygenase subunit alpha: BSR55_11555; benzoate/toluate 1,2-dioxygenase subunit beta: BSR55_11560; benzoate/toluate 1,2-dioxygenase reductase component: BSR55_11565.
4. cis-1,2-Dihydroxy-4-methylcyclohexa-3,5-diene-1-carboxylate <=> 4-Methylcatechol. cis-1,2-Dihydroxy-4-methylcyclohexa-3,5-diene-1-carboxylate + NAD+ <=> 4-Methylcatechol + CO2 + NADH + H+ (R05292, EC 1.3.1.67). Catalysed by dihydroxycyclohexadiene carboxylate dehydrogenase: BSR55_11570.
5. New starting compound: o-Toluate <=> 1,2-Dihydroxy-6-methylcyclohexa-3,5-dienecarboxylate. o-Toluate + Oxygen + NADH + H+ <=> 1,2-Dihydroxy-6-methylcyclohexa-3,5-dienecarboxylate + NAD+ (R05428, EC 1.14.12.-). Catalysed by benzoate/toluate 1,2-dioxygenase subunit alpha: BSR55_11555; benzoate/toluate 1,2-dioxygenase subunit beta: BSR55_11560; benzoate/toluate 1,2-dioxygenase reductase component: BSR55_11565.
6. 1,2-Dihydroxy-6-methylcyclohexa-3,5-dienecarboxylate <=> 2,3-Dihydroxytoluene. 1,2-Dihydroxy-6-methylcyclohexa-3,5-dienecarboxylate + NAD+ <=> 2,3-Dihydroxytoluene + NADH + CO2 + H+ (R05314, EC 1.3.1.68). Catalysed by dihydroxycyclohexadiene carboxylate dehydrogenase: BSR55_11570.
7. New starting compound: m-Methylbenzoate <=> 1,6-Dihydroxy-5-methylcyclohexa-2,4-dienecarboxylate. m-Methylbenzoate + NADH + Oxygen + H+ <=> 1,6-Dihydroxy-5-methylcyclohexa-2,4-dienecarboxylate + NAD+ (R05665, EC 1.14.12.-). Catalysed by benzoate/toluate 1,2-dioxygenase subunit alpha: BSR55_11555; benzoate/toluate 1,2-dioxygenase subunit beta: BSR55_11560; benzoate/toluate 1,2-dioxygenase reductase component: BSR55_11565.
8. 1,6-Dihydroxy-5-methylcyclohexa-2,4-dienecarboxylate <=> 2,3-Dihydroxytoluene. 1,6-Dihydroxy-5-methylcyclohexa-2,4-dienecarboxylate + NAD+ <=> 2,3-Dihydroxytoluene + CO2 + NADH + H+ (R05309, EC 1.3.1.-). Catalysed by dihydroxycyclohexadiene carboxylate dehydrogenase: BSR55_11570.

## Pentose phosphate pathway, non-oxidative phase, fructose-6P => ribose-5P (module M00007, complete in this genome)
1. D-Fructose 6-phosphate + D-Glyceraldehyde 3-phosphate <=> D-Erythrose 4-phosphate + D-Xylulose 5-phosphate (R01067, EC 2.2.1.1). Catalysed by transketolase: BSR55_12540.
2. D-Erythrose 4-phosphate + D-Fructose 6-phosphate <=> Sedoheptulose 7-phosphate + D-Glyceraldehyde 3-phosphate. Sedoheptulose 7-phosphate + D-Glyceraldehyde 3-phosphate <=> D-Erythrose 4-phosphate + D-Fructose 6-phosphate (R08575, EC 2.2.1.2). Catalysed by transaldolase: BSR55_12135.
3. Sedoheptulose 7-phosphate + D-Glyceraldehyde 3-phosphate <=> D-Ribose 5-phosphate + D-Xylulose 5-phosphate (R01641, EC 2.2.1.1). Catalysed by transketolase: BSR55_12540.
4. D-Xylulose 5-phosphate <=> D-Ribulose 5-phosphate. D-Ribulose 5-phosphate <=> D-Xylulose 5-phosphate (R01529, EC 5.1.3.1). Catalysed by ribulose-phosphate 3-epimerase: BSR55_17315.
5. D-Ribulose 5-phosphate <=> D-Ribose 5-phosphate. D-Ribose 5-phosphate <=> D-Ribulose 5-phosphate (R01056, EC 5.3.1.6). Catalysed by ribose 5-phosphate isomerase A: BSR55_09555, BSR55_14575.

## Catechol ortho-cleavage, catechol => 3-oxoadipate (module M00568, complete in this genome)
1. Catechol <=> cis,cis-Muconate. Catechol + Oxygen <=> cis,cis-Muconate (R00817, EC 1.13.11.1). Catalysed by catechol 1,2-dioxygenase: BSR55_11550, BSR55_16055, BSR55_16115.
2. cis,cis-Muconate <=> (S)-5-Oxo-2,5-dihydrofuran-2-acetate (R06989, EC 5.5.1.1). Catalysed by muconate cycloisomerase: BSR55_16045.
3. (S)-5-Oxo-2,5-dihydrofuran-2-acetate <=> 2-Oxo-2,3-dihydrofuran-5-acetate (R06990, EC 5.3.3.4). Catalysed by muconolactone D-isomerase: BSR55_16050.
4. 2-Oxo-2,3-dihydrofuran-5-acetate <=> 3-Oxoadipate. 2-Oxo-2,3-dihydrofuran-5-acetate + H2O <=> 3-Oxoadipate (R02991, EC 3.1.1.24). Catalysed by 3-oxoadipate enol-lactonase: BSR55_05710, BSR55_16075.

## Benzene degradation, benzene => catechol (module M00548, complete in this genome)
1. Benzene <=> Phenol. Benzene + Oxygen + NADH + H+ <=> Phenol + NAD+ + H2O (R10042, EC 1.14.13.244). Catalysed by phenol/toluene 2-monooxygenase (NADH) P3/A3: BSR55_16100; phenol/toluene 2-monooxygenase (NADH) P1/A1: BSR55_16090; phenol/toluene 2-monooxygenase (NADH) P2/A2: BSR55_16095; phenol/toluene 2-monooxygenase (NADH) P4/A4: BSR55_16105; phenol/toluene 2-monooxygenase (NADH) P5/A5: BSR55_16110; phenol/toluene 2-monooxygenase (NADH) P0/A0: BSR55_16085.
2. Phenol <=> Catechol. Phenol + Oxygen + NADH + H+ <=> Catechol + NAD+ + H2O (R10043, EC 1.14.13.244). Catalysed by phenol/toluene 2-monooxygenase (NADH) P3/A3: BSR55_16100; phenol/toluene 2-monooxygenase (NADH) P1/A1: BSR55_16090; phenol/toluene 2-monooxygenase (NADH) P2/A2: BSR55_16095; phenol/toluene 2-monooxygenase (NADH) P4/A4: BSR55_16105; phenol/toluene 2-monooxygenase (NADH) P5/A5: BSR55_16110; phenol/toluene 2-monooxygenase (NADH) P0/A0: BSR55_16085.

## Phosphate acetyltransferase-acetate kinase pathway, acetyl-CoA => acetate (module M00579, complete in this genome)
1. Acetyl-CoA <=> Acetyl phosphate. Acetyl-CoA + Orthophosphate <=> CoA + Acetyl phosphate (R00230, EC 2.3.1.8). Catalysed by phosphate acetyltransferase: BSR55_17675.
2. Acetyl phosphate <=> Acetate. ATP + Acetate <=> ADP + Acetyl phosphate (R00315, EC 2.7.2.1). Catalysed by acetate kinase: BSR55_17670.

## CAM (Crassulacean acid metabolism), dark (module M00168, complete in this genome)
1. Phosphoenolpyruvate + CO2 <=> Oxaloacetate. Orthophosphate + Oxaloacetate <=> H2O + Phosphoenolpyruvate + CO2 (R00345, EC 4.1.1.31). Catalysed by phosphoenolpyruvate carboxylase: BSR55_01180, BSR55_20960.
2. Oxaloacetate <=> (S)-Malate. (S)-Malate + NAD+ <=> Oxaloacetate + NADH + H+ (R00342, EC 1.1.1.37). Catalysed by malate dehydrogenase: BSR55_18490.

## Reductive pentose phosphate cycle (Calvin cycle) (module M00165, partly present)
1. CO2 + D-Ribulose 1,5-bisphosphate <=> 3-Phospho-D-glycerate. Reaction R00024. No gene is listed for this step.
2. 3-Phospho-D-glycerate <=> 3-Phospho-D-glyceroyl phosphate. ATP + 3-Phospho-D-glycerate <=> ADP + 3-Phospho-D-glyceroyl phosphate (R01512, EC 2.7.2.3). Catalysed by phosphoglycerate kinase: BSR55_09755.
3. 3-Phospho-D-glyceroyl phosphate <=> D-Glyceraldehyde 3-phosphate. D-Glyceraldehyde 3-phosphate + Orthophosphate + NAD+ <=> 3-Phospho-D-glyceroyl phosphate + NADH + H+ (R01061, EC 1.2.1.12). Catalysed by glyceraldehyde 3-phosphate dehydrogenase (phosphorylating): BSR55_08270, BSR55_08595.
4. D-Glyceraldehyde 3-phosphate <=> Glycerone phosphate (R01015, EC 5.3.1.1). Catalysed by triosephosphate isomerase (TIM): BSR55_19510.
5. D-Glyceraldehyde 3-phosphate + Glycerone phosphate <=> D-Fructose 1,6-bisphosphate. D-Fructose 1,6-bisphosphate <=> Glycerone phosphate + D-Glyceraldehyde 3-phosphate (R01068, EC 4.1.2.13). Catalysed by fructose-bisphosphate aldolase, class II: BSR55_09765.
6. D-Fructose 1,6-bisphosphate <=> D-Fructose 6-phosphate. D-Fructose 1,6-bisphosphate + H2O <=> D-Fructose 6-phosphate + Orthophosphate (R00762, EC 3.1.3.11). Catalysed by fructose-1,6-bisphosphatase I: BSR55_13875.
7. D-Fructose 6-phosphate + D-Glyceraldehyde 3-phosphate <=> D-Erythrose 4-phosphate + D-Xylulose 5-phosphate. Reaction R01067 (BSR55_12540), as in step 1 of module M00007.
8. D-Erythrose 4-phosphate + Glycerone phosphate <=> Sedoheptulose 1,7-bisphosphate. Sedoheptulose 1,7-bisphosphate <=> Glycerone phosphate + D-Erythrose 4-phosphate (R01829, EC 4.1.2.13). Catalysed by fructose-bisphosphate aldolase, class II: BSR55_09765.
9. From the product of step 7: D-Erythrose 4-phosphate + D-Fructose 6-phosphate <=> Sedoheptulose 7-phosphate + D-Glyceraldehyde 3-phosphate. Reaction R08575 (BSR55_12135), as in step 2 of module M00007.
10. From the product of step 8: Sedoheptulose 1,7-bisphosphate <=> Sedoheptulose 7-phosphate. Reaction R01845. No gene is listed for this step.
11. Sedoheptulose 7-phosphate + D-Glyceraldehyde 3-phosphate <=> D-Ribose 5-phosphate + D-Xylulose 5-phosphate. Reaction R01641 (BSR55_12540), as in step 3 of module M00007.
12. D-Ribose 5-phosphate <=> D-Ribulose 5-phosphate. Reaction R01056 (BSR55_09555, BSR55_14575), as in step 5 of module M00007.
13. From the product of step 11: D-Xylulose 5-phosphate <=> D-Ribulose 5-phosphate. Reaction R01529 (BSR55_17315), as in step 4 of module M00007.
14. D-Ribulose 5-phosphate <=> D-Ribulose 1,5-bisphosphate. Reaction R01523. No gene is listed for this step.

## Reductive citrate cycle (Arnon-Buchanan cycle) (module M00173, partly present)
1. Acetyl-CoA <=> Pyruvate. Reaction R01196 or R10866. No gene is listed for this step.
2. Pyruvate <=> Phosphoenolpyruvate. ATP + Pyruvate + H2O <=> AMP + Phosphoenolpyruvate + Orthophosphate (R00199, EC 2.7.9.2). Catalysed by pyruvate, water dikinase: BSR55_12840.
3. Phosphoenolpyruvate <=> Oxaloacetate. Reaction R00345 (BSR55_01180, BSR55_20960), as in step 1 of module M00168.
4. Oxaloacetate <=> (S)-Malate. Reaction R00342 (BSR55_18490), as in step 2 of module M00168.
5. (S)-Malate <=> Fumarate. (S)-Malate <=> Fumarate + H2O (R01082, EC 4.2.1.2). Catalysed by fumarate hydratase, class I: BSR55_17690; fumarate hydratase, class II: BSR55_10335.
6. Fumarate <=> Succinate. Quinone + Succinate <=> Hydroquinone + Fumarate (R02164, EC 1.3.5.1). Catalysed by succinate dehydrogenase flavoprotein subunit: BSR55_15490; succinate dehydrogenase iron-sulfur subunit: BSR55_15485; succinate dehydrogenase cytochrome b subunit: BSR55_15500; succinate dehydrogenase membrane anchor subunit: BSR55_15495.
7. Succinate <=> Succinyl-CoA. ATP + Succinate + CoA <=> ADP + Orthophosphate + Succinyl-CoA (R00405, EC 6.2.1.5). Catalysed by succinyl-CoA synthetase alpha subunit: BSR55_15460; succinyl-CoA synthetase beta subunit: BSR55_15465.
8. Succinyl-CoA <=> 2-Oxoglutarate. Reaction R01197. No gene is listed for this step.
9. 2-Oxoglutarate <=> Isocitrate. Isocitrate + NADP+ <=> 2-Oxoglutarate + CO2 + NADPH + H+ (R00267, EC 1.1.1.42). Catalysed by isocitrate dehydrogenase: BSR55_14800, BSR55_14810.
10. Isocitrate <=> cis-Aconitate. Isocitrate <=> cis-Aconitate + H2O (R01900, EC 4.2.1.3). Catalysed by aconitate hydratase: BSR55_03425.
11. cis-Aconitate <=> Citrate. Citrate <=> cis-Aconitate + H2O (R01325, EC 4.2.1.3). Catalysed by aconitate hydratase: BSR55_03425.
12. Citrate <=> (3S)-Citryl-CoA. Reaction R01322. No gene is listed for this step.
13. (3S)-Citryl-CoA <=> Oxaloacetate + Acetyl-CoA. Reaction R00354. No gene is listed for this step.

## Pentose phosphate pathway (Pentose phosphate cycle) (module M00004, partly present)
1. beta-D-Glucose 6-phosphate <=> D-Glucono-1,5-lactone 6-phosphate. Reaction R02736 or R10907. No gene is listed for this step.
2. D-Glucono-1,5-lactone 6-phosphate <=> 6-Phospho-D-gluconate. Reaction R02035. No gene is listed for this step.
3. 6-Phospho-D-gluconate <=> D-Ribulose 5-phosphate. Reaction R01528 or R10221. No gene is listed for this step.
4. D-Ribulose 5-phosphate <=> D-Xylulose 5-phosphate. Reaction R01529 (BSR55_17315), as in step 4 of module M00007.
5. From the product of step 3: D-Ribulose 5-phosphate <=> D-Ribose 5-phosphate. Reaction R01056 (BSR55_09555, BSR55_14575), as in step 5 of module M00007.
6. D-Ribose 5-phosphate + D-Xylulose 5-phosphate <=> Sedoheptulose 7-phosphate + D-Glyceraldehyde 3-phosphate. Reaction R01641 (BSR55_12540), as in step 3 of module M00007.
7. Sedoheptulose 7-phosphate + D-Glyceraldehyde 3-phosphate <=> D-Erythrose 4-phosphate + D-Fructose 6-phosphate. Reaction R08575 (BSR55_12135), as in step 2 of module M00007.
8. D-Erythrose 4-phosphate + D-Xylulose 5-phosphate <=> D-Fructose 6-phosphate + D-Glyceraldehyde 3-phosphate. Reaction R01067 (BSR55_12540), as in step 1 of module M00007.
9. D-Fructose 6-phosphate <=> alpha-D-Glucose 6-phosphate. alpha-D-Glucose 6-phosphate <=> D-Fructose 6-phosphate (R13199, EC 5.3.1.9). Catalysed by glucose-6-phosphate isomerase: BSR55_00440.
10. alpha-D-Glucose 6-phosphate <=> beta-D-Glucose 6-phosphate (R02739, EC 5.3.1.9). Catalysed by glucose-6-phosphate isomerase: BSR55_00440.

## Lysine degradation, bacteria, L-lysine => glutarate => succinate/acetyl-CoA (module M00957, partly present)
1. L-Lysine <=> 5-Aminopentanamide. Reaction R00449. No gene is listed for this step.
2. 5-Aminopentanamide <=> 5-Aminopentanoate. Reaction R02273. No gene is listed for this step.
3. 5-Aminopentanoate <=> 5-Oxopentanoate. 5-Aminopentanoate + 2-Oxoglutarate <=> 5-Oxopentanoate + L-Glutamate (R02274, EC 2.6.1.48). Catalysed by 4-aminobutyrate aminotransferase / (S)-3-amino-2-methylpropionate transaminase / 5-aminovalerate transaminase: BSR55_10435.
4. 5-Oxopentanoate <=> Glutarate. 5-Oxopentanoate + NAD+ + H2O <=> Glutarate + NADH + H+ (R02401, EC 1.2.1.20). Catalysed by succinate-semialdehyde dehydrogenase / glutarate-semialdehyde dehydrogenase: gabD (BSR55_00475), gabD (BSR55_14430), BSR55_14595, gabD (BSR55_16265), gabD (BSR55_16565).
5. Glutarate + 2-Oxoglutarate <=> (S)-2-Hydroxyglutarate + Succinate. Reaction R12216. No gene is listed for this step.
6. (S)-2-Hydroxyglutarate <=> 2-Oxoglutarate. Reaction R12217. No gene is listed for this step.
7. From the product of step 4: Glutarate <=> Glutaryl-CoA. Glutarate + Succinyl-CoA <=> Glutaryl-CoA + Succinate (R13035, EC 2.8.3.-). Catalysed by glutaryl-CoA transferase: BSR55_09670, BSR55_10765.
8. Glutaryl-CoA <=> Crotonoyl-CoA. Glutaryl-CoA + Electron-transferring flavoprotein <=> Crotonoyl-CoA + Reduced electron-transferring flavoprotein + CO2 (R02488, EC 1.3.8.6). Catalysed by glutaryl-CoA dehydrogenase: BSR55_09660.
9. Crotonoyl-CoA <=> (S)-3-Hydroxybutanoyl-CoA. (S)-3-Hydroxybutanoyl-CoA <=> Crotonoyl-CoA + H2O (R03026, EC 4.2.1.17). Catalysed by enoyl-CoA hydratase: BSR55_10730, BSR55_10890; 3-hydroxyacyl-CoA dehydrogenase / enoyl-CoA hydratase / 3-hydroxybutyryl-CoA epimerase: BSR55_18085; 3-hydroxyacyl-CoA dehydrogenase / enoyl-CoA hydratase / 3-hydroxybutyryl-CoA epimerase / enoyl-CoA isomerase: BSR55_19740.
10. (S)-3-Hydroxybutanoyl-CoA <=> Acetoacetyl-CoA. (S)-3-Hydroxybutanoyl-CoA + NAD+ <=> Acetoacetyl-CoA + NADH + H+ (R01975, EC 1.1.1.35). Catalysed by 3-hydroxyacyl-CoA dehydrogenase / enoyl-CoA hydratase / 3-hydroxybutyryl-CoA epimerase: BSR55_18085; 3-hydroxyacyl-CoA dehydrogenase / enoyl-CoA hydratase / 3-hydroxybutyryl-CoA epimerase / enoyl-CoA isomerase: BSR55_19740.
11. Acetoacetyl-CoA <=> Acetyl-CoA. 2 Acetyl-CoA <=> CoA + Acetoacetyl-CoA (R00238, EC 2.3.1.16, 2.3.1.9). Catalysed by acetyl-CoA C-acetyltransferase: BSR55_12430, BSR55_13660, BSR55_18090; acetyl-CoA acyltransferase: fadA (BSR55_19745).

## Formaldehyde assimilation, serine pathway (module M00346, partly present)
1. Glycine <=> L-Serine. 5,10-Methylenetetrahydrofolate + Glycine + H2O <=> Tetrahydrofolate + L-Serine (R00945, EC 2.1.2.1). Catalysed by glycine hydroxymethyltransferase: glyA (BSR55_06875).
2. L-Serine <=> Hydroxypyruvate. Reaction R00588. No gene is listed for this step.
3. Hydroxypyruvate <=> D-Glycerate. D-Glycerate + NAD+ <=> Hydroxypyruvate + NADH + H+ (R01388, EC 1.1.1.29, 1.1.1.81). Catalysed by glycerate dehydrogenase: BSR55_07975, BSR55_19100; glyoxylate/hydroxypyruvate/2-ketogluconate reductase: BSR55_08970.
4. D-Glycerate <=> 2-Phospho-D-glycerate. D-Glycerate + ATP <=> 2-Phospho-D-glycerate + ADP (R08572, EC 2.7.1.165). Catalysed by glycerate 2-kinase: BSR55_01175, BSR55_18660.
5. 2-Phospho-D-glycerate <=> Phosphoenolpyruvate. 2-Phospho-D-glycerate <=> Phosphoenolpyruvate + H2O (R00658, EC 4.2.1.11). Catalysed by enolase 1/2/3: BSR55_11490.
6. Phosphoenolpyruvate <=> Oxaloacetate. Reaction R00345 (BSR55_01180, BSR55_20960), as in step 1 of module M00168.
7. Oxaloacetate <=> (S)-Malate. Reaction R00342 (BSR55_18490), as in step 2 of module M00168.
8. (S)-Malate <=> L-Malyl-CoA. Reaction R01256. No gene is listed for this step.
9. L-Malyl-CoA <=> Glyoxylate. Reaction R00473. No gene is listed for this step.
10. Glyoxylate <=> Glycine. Reaction R00588. No gene is listed for this step.

## Lysine degradation, bacteria, L-lysine => D-lysine => succinate (module M00960, partly present)
1. L-Lysine <=> D-Lysine (R00460, EC 5.1.1.10). Catalysed by amino-acid racemase: BSR55_21015.
2. D-Lysine <=> 6-Amino-2-oxohexanoate. Reaction R13034. No gene is listed for this step.
3. 6-Amino-2-oxohexanoate => Delta1-Piperideine-2-carboxylate. 6-Amino-2-oxohexanoate <=> Delta1-Piperideine-2-carboxylate + H2O (R04175). Non-enzymatic.
4. Delta1-Piperideine-2-carboxylate <=> L-Pipecolate. Reaction R02203. No gene is listed for this step.
5. L-Pipecolate <=> (S)-2,3,4,5-Tetrahydropyridine-2-carboxylate. (S)-2,3,4,5-Tetrahydropyridine-2-carboxylate <=> L-Pipecolate (R08414). Catalysed by L-pipecolate oxidase: BSR55_03760.
6. (S)-2,3,4,5-Tetrahydropyridine-2-carboxylate => L-2-Aminoadipate 6-semialdehyde. Reaction R02317. No gene is listed for this step.
7. L-2-Aminoadipate 6-semialdehyde <=> L-2-Aminoadipate (R13037). Catalysed by L-aminoadipate-semialdehyde dehydrogenase: BSR55_03765.
8. L-2-Aminoadipate <=> 2-Oxoadipate. L-2-Aminoadipate + 2-Oxoglutarate <=> 2-Oxoadipate + L-Glutamate (R01939, EC 2.6.1.39). Catalysed by 2-aminoadipate transaminase: BSR55_03775.
9. 2-Oxoadipate <=> (R)-2-Hydroxyglutarate. 2-Oxoadipate + Oxygen <=> (R)-2-Hydroxyglutarate + CO2 (R13011, EC 1.13.11.93). Catalysed by 2-oxoadipate dioxygenase/decarboxylase: BSR55_03770.
10. (R)-2-Hydroxyglutarate <=> 2-Oxoglutarate (R13036, EC 1.1.-.-). Catalysed by (R)-2-hydroxyglutarate dehydrogenase: BSR55_03755.
11. 2-Oxoglutarate <=> Succinate. Reaction R12216. No gene is listed for this step.

## Methylcitrate cycle (module M00982, partly present)
1. Oxaloacetate + Propanoyl-CoA <=> 2-Methylcitrate. 2-Methylcitrate + CoA <=> Propanoyl-CoA + Oxaloacetate + H2O (R00931, EC 2.3.3.5). Catalysed by 2-methylcitrate synthase: BSR55_09705.
2. 2-Methylcitrate <=> 2-Methyl-trans-aconitate. Reaction R11263. No gene is listed for this step.
3. 2-Methyl-trans-aconitate <=> (Z)-But-2-ene-1,2,3-tricarboxylate (R11264, EC 5.3.3.-). Catalysed by 2-methylaconitate isomerase: BSR55_04765.
4. (Z)-But-2-ene-1,2,3-tricarboxylate <=> (2S,3R)-3-Hydroxybutane-1,2,3-tricarboxylate. (2S,3R)-3-Hydroxybutane-1,2,3-tricarboxylate <=> (Z)-But-2-ene-1,2,3-tricarboxylate + H2O (R04425, EC 4.2.1.99). Catalysed by aconitate hydratase A / 2-methylisocitrate dehydratase: BSR55_03425.
5. (2S,3R)-3-Hydroxybutane-1,2,3-tricarboxylate <=> Succinate. (2S,3R)-3-Hydroxybutane-1,2,3-tricarboxylate <=> Pyruvate + Succinate (R00409, EC 4.1.3.30). Catalysed by isocitrate/methylisocitrate lyase: BSR55_04390; methylisocitrate lyase: BSR55_09700.
6. Succinate <=> Fumarate. Reaction R02164 (BSR55_15490, BSR55_15485, BSR55_15500, BSR55_15495), as in step 6 of module M00173.
7. Fumarate <=> (S)-Malate. Reaction R01082 (BSR55_17690, BSR55_10335), as in step 5 of module M00173.
8. (S)-Malate <=> Oxaloacetate. Reaction R00342 (BSR55_18490), as in step 2 of module M00168. Alternatively: (S)-Malate + Quinone <=> Oxaloacetate + Hydroquinone (R00361, EC 1.1.5.4). Catalysed by malate dehydrogenase (quinone): BSR55_09230.

## Ectoine biosynthesis, aspartate => ectoine (module M00033, partly present)
1. L-Aspartate <=> 4-Phospho-L-aspartate. ATP + L-Aspartate <=> ADP + 4-Phospho-L-aspartate (R00480, EC 2.7.2.4). Catalysed by aspartate kinase: BSR55_08575.
2. 4-Phospho-L-aspartate <=> L-Aspartate 4-semialdehyde. L-Aspartate 4-semialdehyde + Orthophosphate + NADP+ <=> 4-Phospho-L-aspartate + NADPH + H+ (R02291, EC 1.2.1.11). Catalysed by aspartate-semialdehyde dehydrogenase: BSR55_18800.
3. L-Aspartate 4-semialdehyde <=> L-2,4-Diaminobutanoate. L-Glutamate + L-Aspartate 4-semialdehyde <=> 2-Oxoglutarate + L-2,4-Diaminobutanoate (R06977, EC 2.6.1.76). Catalysed by diaminobutyrate-2-oxoglutarate transaminase: BSR55_07650.
4. L-2,4-Diaminobutanoate <=> N(gamma)-Acetyldiaminobutyrate. Reaction R06978. No gene is listed for this step.
5. N(gamma)-Acetyldiaminobutyrate <=> Ectoine. Reaction R06979. No gene is listed for this step.

## Assimilatory sulfate reduction, sulfate => H2S (module M00176, partly present)
1. Sulfate <=> Adenylyl sulfate. ATP + Sulfate <=> Diphosphate + Adenylyl sulfate (R00529, EC 2.7.7.4). Catalysed by sulfate adenylyltransferase subunit 1: cysN (BSR55_04320); sulfate adenylyltransferase subunit 2: BSR55_04315.
2. Adenylyl sulfate <=> 3'-Phosphoadenylyl sulfate. Reaction R00509. No gene is listed for this step.
3. 3'-Phosphoadenylyl sulfate <=> Sulfite. Thioredoxin + 3'-Phosphoadenylyl sulfate <=> Thioredoxin disulfide + Sulfite + Adenosine 3',5'-bisphosphate (R02021, EC 1.8.4.8). Catalysed by phosphoadenosine phosphosulfate reductase: BSR55_15905.
4. Sulfite <=> Hydrogen sulfide. Hydrogen sulfide + 3 NADP+ + 3 H2O <=> Sulfite + 3 NADPH + 3 H+ (R00858, EC 1.8.1.2). Catalysed by sulfite reductase (NADPH) flavoprotein alpha-component: BSR55_17570; sulfite reductase (NADPH) hemoprotein beta-component: BSR55_03105.

## Assimilatory nitrate reduction, nitrate => ammonia (module M00531, partly present)
1. Nitrate <=> Nitrite. Nitrite + Acceptor + H2O <=> Nitrate + Reduced acceptor (R00798, EC 1.7.99.-). Catalysed by assimilatory nitrate reductase catalytic subunit: BSR55_14275.
2. Nitrite <=> Ammonia. Ammonia + 3 NAD+ + 2 H2O <=> Nitrite + 3 NADH + 3 H+ (R00787, EC 1.7.1.15, 1.7.1.4). Catalysed by nitrite reductase (NADH) large subunit: BSR55_14285; nitrite reductase [NAD(P)H] large subunit: BSR55_14280. Alternatively: Ammonia + 3 NADP+ + 2 H2O <=> Nitrite + 3 NADPH + 3 H+ (R00789, EC 1.7.1.4). Catalysed by nitrite reductase [NAD(P)H] large subunit: BSR55_14280.

## Dimethylsulfoniopropionate (DMSP) degradation, cleavage pathway, DMSP => acetyl-CoA (module M00991, partly present)
1. S,S-Dimethyl-beta-propiothetin <=> Dimethyl sulfide + 3-Hydroxypropanoate. Reaction R13452. No gene is listed for this step.
2. 3-Hydroxypropanoate <=> 3-Oxopropanoate (R13457). Catalysed by 3-hydroxypropionate dehydrogenase: BSR55_08005.
3. 3-Oxopropanoate <=> Acetyl-CoA. 3-Oxopropanoate + CoA + NAD+ <=> Acetyl-CoA + CO2 + NADH + H+ (R00705, EC 1.2.1.18, 1.2.1.27). Catalysed by malonate-semialdehyde dehydrogenase (acetylating) / methylmalonate-semialdehyde dehydrogenase: BSR55_08000, BSR55_10910, BSR55_14360. Alternatively: 3-Oxopropanoate + CoA + NADP+ <=> Acetyl-CoA + CO2 + NADPH + H+ (R00706, EC 1.2.1.18). Catalysed by malonate-semialdehyde dehydrogenase (acetylating) / methylmalonate-semialdehyde dehydrogenase: BSR55_08000, BSR55_10910, BSR55_14360.

## Dimethylsulfoniopropionate (DMSP) degradation, demethylation pathway, DMSP => methanethiol (module M00990, partly present)
1. S,S-Dimethyl-beta-propiothetin <=> 3-(Methylthio)propanoate. Reaction R10333. No gene is listed for this step.
2. 3-(Methylthio)propanoate <=> 3-(Methylthio)propanoyl-CoA. ATP + 3-(Methylthio)propanoate + CoA <=> AMP + Diphosphate + 3-(Methylthio)propanoyl-CoA (R10820, EC 6.2.1.44). Catalysed by 3-(methylthio)propionyl---CoA ligase: BSR55_03930, BSR55_08955.
3. 3-(Methylthio)propanoyl-CoA <=> 3-(Methylthio)acryloyl-CoA. 3-(Methylthio)propanoyl-CoA + Acceptor <=> 3-(Methylthio)acryloyl-CoA + Reduced acceptor (R11130, EC 1.3.99.41). Catalysed by 3-(methylsulfanyl)propanoyl-CoA dehydrogenase: BSR55_02105, BSR55_03915, BSR55_03920.
4. 3-(Methylthio)acryloyl-CoA <=> Methanethiol + Acetaldehyde. Reaction R10936. No gene is listed for this step.

## Further reactions
  Acetyl-CoA <=> Malonyl-CoA. ATP + Acetyl-CoA + HCO3- <=> ADP + Orthophosphate + Malonyl-CoA (R00742, EC 6.4.1.2). Catalysed by acetyl-CoA carboxylase, biotin carboxylase subunit: BSR55_11760; acetyl-CoA carboxylase carboxyl transferase subunit alpha: BSR55_04090; acetyl-CoA carboxylase carboxyl transferase subunit beta: BSR55_18030; acetyl-CoA carboxylase biotin carboxyl carrier protein: BSR55_11755; acetyl-CoA/propionyl-CoA/long-chain acyl-CoA carboxylase, biotin carboxylase, biotin carboxyl carrier protein: BSR55_18710.
  3-Hydroxypropionyl-CoA <=> Propenoyl-CoA. 3-Hydroxypropionyl-CoA <=> Propenoyl-CoA + H2O (R03045, EC 4.2.1.17). Catalysed by enoyl-CoA hydratase: BSR55_10730, BSR55_10890; 3-hydroxyacyl-CoA dehydrogenase / enoyl-CoA hydratase / 3-hydroxybutyryl-CoA epimerase: BSR55_18085; 3-hydroxyacyl-CoA dehydrogenase / enoyl-CoA hydratase / 3-hydroxybutyryl-CoA epimerase / enoyl-CoA isomerase: BSR55_19740.
  Propanoyl-CoA <=> (S)-Methylmalonyl-CoA. ATP + Propanoyl-CoA + HCO3- <=> ADP + Orthophosphate + (S)-Methylmalonyl-CoA (R01859, EC 6.4.1.3). Catalysed by acetyl-CoA/propionyl-CoA/long-chain acyl-CoA carboxylase, biotin carboxylase, biotin carboxyl carrier protein: BSR55_18710.
  2-Hydroxymuconate <=> gamma-Oxalocrotonate (R03966, EC 5.3.2.6). Catalysed by 4-oxalocrotonate tautomerase: BSR55_03740.
  2-Hydroxy-5-methyl-cis,cis-muconate <=> 2-Oxo-5-methyl-cis-muconate (R05389, EC 5.3.2.6). Catalysed by 4-oxalocrotonate tautomerase: BSR55_03740.
  Oxaloacetate + Acetyl-CoA <=> Citrate. Citrate + CoA <=> Acetyl-CoA + H2O + Oxaloacetate (R00351, EC 2.3.3.1, 2.3.3.5). Catalysed by citrate synthase: BSR55_15505; 2-methylcitrate synthase: BSR55_09705.
  Isocitrate <=> Oxalosuccinate. Isocitrate + NADP+ <=> Oxalosuccinate + NADPH + H+ (R01899, EC 1.1.1.42). Catalysed by isocitrate dehydrogenase: BSR55_14800, BSR55_14810.
  Oxalosuccinate <=> 2-Oxoglutarate. Oxalosuccinate <=> 2-Oxoglutarate + CO2 (R00268, EC 1.1.1.42). Catalysed by isocitrate dehydrogenase: BSR55_14800, BSR55_14810.
  2-Oxoglutarate <=> L-Glutamate. L-Glutamate + NADP+ + H2O <=> 2-Oxoglutarate + Ammonia + NADPH + H+ (R00248, EC 1.4.1.13, 1.4.1.3, 1.4.1.4). Catalysed by glutamate dehydrogenase (NAD(P)+): BSR55_03780, BSR55_07375; glutamate dehydrogenase (NADP+): BSR55_15390; glutamate synthase (NADPH) large chain: BSR55_01670; glutamate synthase (NADPH) small chain: BSR55_01675.
  2-(1,2-Epoxy-1,2-dihydrophenyl)acetyl-CoA <=> 2-Oxepin-2(3H)-ylideneacetyl-CoA (R09837, EC 5.3.3.18). Catalysed by 2-(1,2-epoxy-1,2-dihydrophenyl)acetyl-CoA isomerase: BSR55_10685, BSR55_15705.
  3-Oxo-5,6-dehydrosuberyl-CoA <=> 5-Carboxy-2-pentenoyl-CoA. 3-Oxo-5,6-dehydrosuberyl-CoA + CoA <=> 5-Carboxy-2-pentenoyl-CoA + Acetyl-CoA (R09839, EC 2.3.1.223). Catalysed by 2-(1,2-epoxy-1,2-dihydrophenyl)acetyl-CoA isomerase: BSR55_10685, BSR55_15705.
  5-Carboxy-2-pentenoyl-CoA <=> (3S)-3-Hydroxyadipyl-CoA. 5-Carboxy-2-pentenoyl-CoA + H2O <=> (3S)-3-Hydroxyadipyl-CoA (R06942, EC 4.2.1.17). Catalysed by enoyl-CoA hydratase: BSR55_10730, BSR55_10890; 3-hydroxyacyl-CoA dehydrogenase / enoyl-CoA hydratase / 3-hydroxybutyryl-CoA epimerase: BSR55_18085; 3-hydroxyacyl-CoA dehydrogenase / enoyl-CoA hydratase / 3-hydroxybutyryl-CoA epimerase / enoyl-CoA isomerase: BSR55_19740.
  (3S)-3-Hydroxyadipyl-CoA <=> 3-Oxoadipyl-CoA. (3S)-3-Hydroxyadipyl-CoA + NAD+ <=> 3-Oxoadipyl-CoA + NADH + H+ (R06941, EC 1.1.1.157, 1.1.1.35). Catalysed by 3-hydroxybutyryl-CoA dehydrogenase: BSR55_08035, BSR55_10740; 3-hydroxyacyl-CoA dehydrogenase / enoyl-CoA hydratase / 3-hydroxybutyryl-CoA epimerase: BSR55_18085; 3-hydroxyacyl-CoA dehydrogenase / enoyl-CoA hydratase / 3-hydroxybutyryl-CoA epimerase / enoyl-CoA isomerase: BSR55_19740.
  3-Oxoadipyl-CoA <=> Succinyl-CoA. Succinyl-CoA + Acetyl-CoA <=> CoA + 3-Oxoadipyl-CoA (R00829, EC 2.3.1.16, 2.3.1.174). Catalysed by acetyl-CoA acyltransferase: fadA; 3-oxoadipyl-CoA thiolase: BSR55_05700, BSR55_16070.
  Acetate <=> Acetyl-CoA. ATP + Acetate + CoA <=> AMP + Diphosphate + Acetyl-CoA (R00235, EC 6.2.1.1). Catalysed by acetyl-CoA synthetase: BSR55_00655, BSR55_10900, BSR55_12745.
  10-Formyltetrahydrofolate <=> 5,10-Methenyltetrahydrofolate. 5,10-Methenyltetrahydrofolate + H2O <=> 10-Formyltetrahydrofolate + H+ (R01655, EC 3.5.4.9). Catalysed by methylenetetrahydrofolate dehydrogenase (NADP+) / methenyltetrahydrofolate cyclohydrolase: BSR55_05230.
  5,10-Methenyltetrahydrofolate <=> 5,10-Methylenetetrahydrofolate. 5,10-Methylenetetrahydrofolate + NADP+ <=> 5,10-Methenyltetrahydrofolate + NADPH (R01220, EC 1.5.1.5). Catalysed by methylenetetrahydrofolate dehydrogenase (NADP+) / methenyltetrahydrofolate cyclohydrolase: BSR55_05230.
  5,10-Methylenetetrahydrofolate <=> 5-Methyltetrahydrofolate. 5-Methyltetrahydrofolate + NAD+ <=> 5,10-Methylenetetrahydrofolate + NADH + H+ (R07168, EC 1.5.1.54). Catalysed by methylenetetrahydrofolate reductase (NADH): BSR55_14220, BSR55_14880.
  (2R)-3-Sulfolactate <=> 3-Sulfopyruvate. (2R)-3-Sulfolactate + NAD+ <=> 3-Sulfopyruvate + NADH + H+ (R07136, EC 1.1.1.37). Catalysed by malate dehydrogenase: BSR55_18490.
  5-Carboxymethyl-2-hydroxymuconate <=> 5-Carboxy-2-oxohept-3-enedioate (R04379, EC 5.3.3.10). Catalysed by 5-carboxymethyl-2-hydroxymuconate isomerase: BSR55_12100.
  (S)-Malate <=> Pyruvate + CO2. (S)-Malate + NADP+ <=> Pyruvate + CO2 + NADPH + H+ (R00216, EC 1.1.1.40). Catalysed by malate dehydrogenase (oxaloacetate-decarboxylating)(NADP+): BSR55_14895.
  Acetaldehyde <=> Acetate. Acetaldehyde + NADP+ + H2O <=> Acetate + NADPH + H+ (R00711, EC 1.2.1.-). Catalysed by aldehyde dehydrogenase: BSR55_12460.
  Glycolaldehyde <=> Glycolate. Glycolaldehyde + NAD+ + H2O <=> Glycolate + NADH + H+ (R01333, EC 1.2.1.21). Catalysed by lactaldehyde dehydrogenase / glycolaldehyde dehydrogenase: BSR55_00530.
  Glycolate <=> Glyoxylate. Glycolate + NADP+ <=> Glyoxylate + NADPH + H+ (R00465, EC 1.1.1.79). Catalysed by glyoxylate/hydroxypyruvate/2-ketogluconate reductase: BSR55_08970.
  Glycolate <=> Glyoxylate. Glycolate + NAD+ <=> Glyoxylate + NADH + H+ (R00717, EC 1.1.1.29). Catalysed by glycerate dehydrogenase: BSR55_07975, BSR55_19100.
  Succinate <=> Succinyl-CoA. Succinyl-CoA + Acetate <=> Acetyl-CoA + Succinate (R10343, EC 2.8.3.18). Catalysed by succinyl-CoA:acetate CoA-transferase: BSR55_01440, BSR55_13655.
  Fumarate + Acetoacetate <=> 4-Fumarylacetoacetate. Acetoacetate + Fumarate <=> 4-Fumarylacetoacetate + H2O (R01364, EC 3.7.1.2). Catalysed by fumarylacetoacetase: BSR55_15665.
  (S)-Malate <=> Glyoxylate. (S)-Malate + CoA <=> Acetyl-CoA + H2O + Glyoxylate (R00472, EC 2.3.3.9). Catalysed by malate synthase: BSR55_12195.
  Pyruvate <=> Acetyl-CoA. Pyruvate + CoA + NAD+ <=> Acetyl-CoA + CO2 + NADH + H+ (R00209, EC 1.2.1.104). Catalysed by pyruvate dehydrogenase E1 component: BSR55_20325; dihydrolipoyl dehydrogenase: BSR55_15470, BSR55_16335, BSR55_17875; pyruvate dehydrogenase E2 component (dihydrolipoyllysine-residue acetyltransferase): BSR55_16340, BSR55_20320.
  Succinate semialdehyde <=> Succinate. Succinate semialdehyde + NAD+ + H2O <=> Succinate + NADH + H+ (R00713, EC 1.2.1.16). Catalysed by succinate-semialdehyde dehydrogenase / glutarate-semialdehyde dehydrogenase: gabD, BSR55_14595.
  Succinate semialdehyde <=> Succinate. Succinate semialdehyde + NADP+ + H2O <=> Succinate + NADPH + H+ (R00714, EC 1.2.1.16, 1.2.1.79). Catalysed by succinate-semialdehyde dehydrogenase / glutarate-semialdehyde dehydrogenase: gabD, BSR55_14595.
  (S)-3-Hydroxybutanoyl-CoA <=> Acetoacetyl-CoA. (S)-3-Hydroxybutanoyl-CoA + NADP+ <=> Acetoacetyl-CoA + NADPH + H+ (R01976, EC 1.1.1.157). Catalysed by 3-hydroxybutyryl-CoA dehydrogenase: BSR55_08035, BSR55_10740.
  4-Methylcatechol <=> 3-Methyl-cis,cis-hexadienedioate. 4-Methylcatechol + Oxygen <=> 3-Methyl-cis,cis-hexadienedioate (R05299, EC 1.13.11.1). Catalysed by catechol 1,2-dioxygenase: BSR55_11550, BSR55_16055, BSR55_16115.
  3-Methyl-cis,cis-hexadienedioate <=> 3-Methylmuconolactone (R09229, EC 5.5.1.1). Catalysed by muconate cycloisomerase: BSR55_16045.
  Oxaloacetate <=> Phosphoenolpyruvate. GTP + Oxaloacetate <=> GDP + Phosphoenolpyruvate + CO2 (R00431, EC 4.1.1.32). Catalysed by phosphoenolpyruvate carboxykinase (GTP): BSR55_05270.
  Oxaloacetate <=> Phosphoenolpyruvate. ITP + Oxaloacetate <=> IDP + Phosphoenolpyruvate + CO2 (R00726, EC 4.1.1.32). Catalysed by phosphoenolpyruvate carboxykinase (GTP): BSR55_05270.
  Adipyl-CoA <=> 5-Carboxy-2-pentenoyl-CoA. Adipyl-CoA + FAD <=> 5-Carboxy-2-pentenoyl-CoA + FADH2 (R06943, EC 1.3.99.-). Catalysed by acyl-CoA dehydrogenase: BSR55_10725, BSR55_10770.
  L-Glutamate <=> L-Glutamine. 2 L-Glutamate + NADP+ <=> L-Glutamine + 2-Oxoglutarate + NADPH + H+ (R00114, EC 1.4.1.13). Catalysed by glutamate synthase (NADPH) large chain: BSR55_01670; glutamate synthase (NADPH) small chain: BSR55_01675.
  L-Glutamate <=> 2-Oxoglutarate. L-Glutamate + NAD+ + H2O <=> 2-Oxoglutarate + Ammonia + NADH + H+ (R00243, EC 1.4.1.3). Catalysed by glutamate dehydrogenase (NAD(P)+): BSR55_03780, BSR55_07375.
  2-Oxoglutarate <=> Succinyl-CoA. 2-Oxoglutarate + CoA + NAD+ <=> Succinyl-CoA + CO2 + NADH + H+ (R08549, EC 1.2.1.105). Catalysed by 2-oxoglutarate dehydrogenase E1 component: BSR55_15480; dihydrolipoyl dehydrogenase: BSR55_15470, BSR55_16335, BSR55_17875; 2-oxoglutarate dehydrogenase E2 component (dihydrolipoamide succinyltransferase): BSR55_15475.
  4-Aminobutanoate <=> Succinate semialdehyde. 4-Aminobutanoate + 2-Oxoglutarate <=> Succinate semialdehyde + L-Glutamate (R01648, EC 2.6.1.19). Catalysed by 4-aminobutyrate aminotransferase: BSR55_14435; 4-aminobutyrate aminotransferase / (S)-3-amino-2-methylpropionate transaminase / 5-aminovalerate transaminase: BSR55_10435.
  L-Glutamate <=> L-Glutamyl-tRNA(Glu). tRNA(Glu) + L-Glutamate + ATP <=> L-Glutamyl-tRNA(Glu) + Diphosphate + AMP (R05578, EC 6.1.1.17). Catalysed by glutamyl-tRNA synthetase: BSR55_01565.
  L-Glutamyl-tRNA(Glu) <=> (S)-4-Amino-5-oxopentanoate. L-Glutamyl-tRNA(Glu) + NADPH + H+ <=> (S)-4-Amino-5-oxopentanoate + tRNA(Glu) + NADP+ (R04109, EC 1.2.1.70). Catalysed by glutamyl-tRNA reductase: BSR55_05130.
  (S)-4-Amino-5-oxopentanoate <=> 5-Aminolevulinate. 5-Aminolevulinate <=> (S)-4-Amino-5-oxopentanoate (R02272, EC 5.4.3.8). Catalysed by glutamate-1-semialdehyde 2,1-aminomutase: BSR55_06980.
  5-Aminolevulinate <=> Porphobilinogen. 2 5-Aminolevulinate <=> Porphobilinogen + 2 H2O (R00036, EC 4.2.1.24). Catalysed by porphobilinogen synthase: BSR55_04255.
  Porphobilinogen <=> Hydroxymethylbilane. 4 Porphobilinogen + H2O <=> Hydroxymethylbilane + 4 Ammonia (R00084, EC 2.5.1.61). Catalysed by hydroxymethylbilane synthase: BSR55_19970.
  Hydroxymethylbilane <=> Uroporphyrinogen III. Hydroxymethylbilane <=> Uroporphyrinogen III + H2O (R03165, EC 4.2.1.75). Catalysed by uroporphyrinogen-III synthase: BSR55_19965.
  Uroporphyrinogen III <=> Precorrin 2. 2 S-Adenosyl-L-methionine + Uroporphyrinogen III <=> 2 S-Adenosyl-L-homocysteine + Precorrin 2 (R03194, EC 2.1.1.107). Catalysed by uroporphyrin-III C-methyltransferase / precorrin-2 dehydrogenase / sirohydrochlorin ferrochelatase: BSR55_04955.
